Path2Models BMID000000142590: Glutathione metabolism
Organism: Corynebacterium pseudotuberculosis 31
7 reactions and 7 genes.
The model assigns no subsystems; reactions are grouped by the KEGG pathway of their KEGG reaction, so a group may be only a fragment of its pathway. Arrows are two-way because the pipeline did not curate directions.

reaction | equation | compartment | EC | gene rule | PMID
MNXR2793_i: 6-phospho-D-gluconate:NADP+ 2-oxidoreductase (decarboxylating) | CO(2) + D-ribulose 5-phosphate(2-) + NADPH <-> 6-phosphonatooxy-D-gluconate + NADP(+) | intracellular | 1.1.1.-, 1.1.1.44 | Cp31_1013 | -
MNXR2456_i: D-glucose-6-phosphate:NADP+ 1-oxidoreductase | H(+) + 6-O-phosphono-D-glucono-1,5-lactone + NADPH <-> NADP(+) + beta-D-glucose 6-phosphate(2-) | intracellular | 1.1.1.49 | Cp31_1109 | -
MNXR31729_i: Isocitrate:NADP+ oxidoreductase (decarboxylating) | CO(2) + 2-oxoglutarate + NADPH <-> NADP(+) + isocitrate(3-) | intracellular | 1.1.1.42 | Cp31_0470 | -
MNXR2826_i: glutathione:NADP+ oxidoreductase | H(+) + glutathione disulfide(2-) + NADPH <-> NADP(+) + 2 glutathione | intracellular | 1.6.4.2, 1.8.1.7 | Cp31_1312 | -
MNXR2828_i: glutathione:hydrogen-peroxide oxidoreductase | hydrogen peroxide + 2 glutathione <-> glutathione disulfide(2-) + 2 H2O | intracellular | 1.11.1.9 | Cp31_1722 | -
MNXR15854_i: R04951 | H2O + R-S-Cysteinylglycine <-> S-alkyl-L-cysteine + glycine | intracellular | 3.4.11.1, 3.4.11.2, 3.4.11.23, 3.4.13.- | Cp31_1605 or Cp31_1455 | -
MNXR718_i: L-cysteinylglycine dipeptidase | H2O + L-cysteinylglycine <-> glycine + L-cysteine zwitterion | intracellular | 3.4.11.1, 3.4.11.2, 3.4.11.23, 3.4.13.-, 3.4.13.18, 3.4.13.3 | Cp31_1605 or Cp31_1455 | -